Phycisphaera-mikurensis (paromita98/RECONSTRUCTION-OF-GENOME-SCALE-METABOLIC-MODEL): FUCDEGRA-NP
Organism: Phycisphaera mikurensis
4 reactions.

- NAD + L-Rhamnofuranose ⇌ H+ + NADH + L-Rhamno-1,4-lactone in the cytosol. L-Rhamnofuranose:NAD+ 1-oxidoreductase (EC 1.1.1.173), no gene assigned.
- H2O + L-Rhamno-1,4-lactone ⇌ H+ + L-Rhamnonate in the cytosol. L-rhamno-1,4-lactone lactonohydrolase (EC 3.1.1.65), no gene assigned.
- NAD + L-Fucose ⇌ H+ + NADH + L-Fucono-1,5-lactone in the cytosol. L-fucose:NAD+ 1-oxidoreductase (EC 1.1.1.173), no gene assigned.
- H2O + L-Fucono-1,5-lactone → H+ + L-Fuconate in the cytosol. L-fuconolactone hydrolase (EC 3.1.1.65), no gene assigned.